E3R18 (sirno/niche_expansion_data): Pentose phosphate pathway
Organism: an organism or community that the file does not name
11 reactions and 9 genes.
The model file names no subsystems; reactions are grouped by the subsystem or pathway that their identifiers have in BiGG, VMH, KEGG or MetaCyc, so a group may be only a fragment of its pathway.

reaction | equation | compartment | EC | gene rule | PMID
2-dehydro-3-deoxy-phosphogluconate aldolase | 2-Dehydro-3-deoxy-D-gluconate 6-phosphate -> Glyceraldehyde 3-phosphate + Pyruvate | cytosol | 4.1.2.55 | SEED_fig_6666666_289138_peg_2698 | -
Transaldolase | Glyceraldehyde 3-phosphate + Sedoheptulose 7-phosphate <-> D-Erythrose 4-phosphate + D-Fructose 6-phosphate | cytosol | 2.2.1.2 | SEED_fig_6666666_289138_peg_2672 | -
Sedoheptulose 1,7-bisphosphate D-glyceraldehyde-3-phosphate-lyase | Sedoheptulose 1,7-bisphosphate <-> Dihydroxyacetone phosphate + D-Erythrose 4-phosphate | cytosol | 4.1.2.13 | SEED_fig_6666666_289138_peg_755 | -
Transketolase | D-Erythrose 4-phosphate + D-Xylulose 5-phosphate <-> D-Fructose 6-phosphate + Glyceraldehyde 3-phosphate | cytosol | 2.2.1.1 | SEED_fig_6666666_289138_peg_2673 | -
Transketolase | Alpha-D-Ribose 5-phosphate + D-Xylulose 5-phosphate <-> Glyceraldehyde 3-phosphate + Sedoheptulose 7-phosphate | cytosol | 2.2.1.1 | SEED_fig_6666666_289138_peg_2673 | -
Phosphofructokinase (s7p) | ATP + Sedoheptulose 7-phosphate -> ADP + H+ + Sedoheptulose 1,7-bisphosphate | cytosol | 2.7.1.11 | SEED_fig_6666666_289138_peg_1897 | -
Glucose 6-phosphate dehydrogenase | D-Glucose 6-phosphate + NADP+ <-> 6-phospho-D-glucono-1,5-lactone + H+ + NADPH | cytosol | 1.1.1.49 | - | -
6-phosphogluconolactonase | 6-phospho-D-glucono-1,5-lactone + H2O -> 6-Phospho-D-gluconate + H+ | cytosol | 3.1.1.31 | SEED_fig_6666666_289138_peg_105 | -
Phosphogluconate dehydrogenase | 6-Phospho-D-gluconate + NADP+ -> CO2 + NADPH + D-Ribulose 5-phosphate | cytosol | 1.1.1.44 | SEED_fig_6666666_289138_peg_2636 | -
Ribulose 5-phosphate 3-epimerase | D-Ribulose 5-phosphate <-> D-Xylulose 5-phosphate | cytosol | 5.1.3.1 | SEED_fig_6666666_289138_peg_3523 | -
Ribose-5-phosphate isomerase | Alpha-D-Ribose 5-phosphate <-> D-Ribulose 5-phosphate | cytosol | 5.3.1.6 | SEED_fig_6666666_289138_peg_3492 | -